Glutamate metabolism in an organism or community that the file does not name
Subsystem of ModelinRefCondition_g3p (SystemsBioinformatics/cbmpy), a genome-scale metabolic model of an organism or community that the file does not name. It holds 6 reactions.
The model file names no subsystems; reactions are grouped by the subsystem or pathway that their identifiers have in BiGG, VMH, KEGG or MetaCyc, so a group may be only a fragment of its pathway.

1. Glutamate Decarboxylase, EC 4.1.1.15
   H+ + L-Glutamate -> CO2 + 4-Aminobutanoate  (cytosol)

2. glutamate dehydrogenase (NADP), EC 1.4.1.13, 1.4.1.3, 1.4.1.4
   H2O + NADP+ + L-Glutamate <-> H+ + NADPH + 2-Oxoglutarate + Ammonium  (cytosol)

3. glutamate synthase (NADH2), EC 1.4.1.14
   H+ + NADH + 2-Oxoglutarate + L-Glutamine -> NAD+ + 2 L-Glutamate  (cytosol)

4. glutamine synthetase, EC 6.3.1.2
   ATP + L-Glutamate + Ammonium -> ADP + H+ + Phosphate + L-Glutamine  (cytosol)

5. glutaminase, EC 1.4.1.13, 1.4.7.1, 3.5.1.2
   H2O + L-Glutamine -> L-Glutamate + Ammonium  (cytosol)

6. glutamyl-tRNA(Gln) amidotransferase, EC 6.3.5.7
   ATP + H2O + L-Glutamine + L-Glutamyl-tRNA(Gln) -> ADP + H+ + Phosphate + L-Glutamate + L-Glutaminyl-tRNA(Gln)  (cytosol)